One subsystem of AGORA2 Streptococcus agalactiae LMG 15091, a genome-scale metabolic model of Streptococcus agalactiae LMG 15091, version 2.01: 11 reactions and 10 genes.

1. adenylsuccinate lyase, EC 4.3.2.2
   N6-(1,2-Dicarboxyethyl)-AMP <-> AMP + Fumarate  (cytosol)
   Genes: SAG0087_RS114910
   Rhea 16856; KEGG R01083; MetaNetX MNXR95493

2. adenylosuccinate lyase, EC 4.3.2.2
   (S)-2-[5-Amino-1-(5-phospho-D-ribosyl)imidazole-4-carboxamido]succinate <-> 5-Amino-1-(5-Phospho-D-ribosyl)imidazole-4-carboxamide + Fumarate  (cytosol)
   Genes: SAG0087_RS114910
   MetaNetX MNXR95494

3. Phosphoribosylaminoimidazolecarboxamide Formyltransferase, EC 2.1.2.3
   10-Formyltetrahydrofolate + 5-Amino-1-(5-Phospho-D-ribosyl)imidazole-4-carboxamide <-> 5-Formamido-1-(5-phospho-D-ribosyl)imidazole-4-carboxamide + 5,6,7,8-Tetrahydrofolate  (cytosol)
   Genes: 1154820.3.1360_12.peg
   Rhea 22195; KEGG R04560; MetaNetX MNXR95639

4. IMP Cyclohydrolase, EC 2.1.2.3, 3.5.4.10
   H2O + IMP <-> 5-Formamido-1-(5-phospho-D-ribosyl)imidazole-4-carboxamide  (cytosol)
   Genes: 1154820.3.1360_12.peg
   Rhea 18448; KEGG R01127; MetaNetX MNXR100783

5. Glutamine Phosphoribosyldiphosphate Amidotransferase, EC 2.4.2.14
   L-glutamine + H2O + 5-Phospho-alpha-D-ribose 1-diphosphate -> L-glutamate + Diphosphate + 5-Phospho-beta-D-ribosylamine  (cytosol)
   Genes: 1154820.3.1364.peg
   Rhea 14908; KEGG R01072; MetaNetX MNXR100287

6. phosphoribosylglycinamide synthetase, EC 6.3.4.13
   ATP + Glycine + 5-Phospho-beta-D-ribosylamine -> ADP + N1-(5-Phospho-D-ribosyl)glycinamide + H+ + phosphate  (cytosol)
   Genes: 1154820.3.1324.peg
   MetaNetX MNXR69784

7. phosphoribosylglycinamide formyltransferase, irreversible, EC 2.1.2.2
   10-Formyltetrahydrofolate + N1-(5-Phospho-D-ribosyl)glycinamide -> N2-Formyl-N1-(5-phospho-D-ribosyl)glycinamide + H+ + 5,6,7,8-Tetrahydrofolate  (cytosol)
   Genes: 1154820.3.1362_3.peg
   MetaNetX MNXR2551

8. Phosphoribosylformylglycinamidine Synthase, EC 6.3.5.3
   ATP + N2-Formyl-N1-(5-phospho-D-ribosyl)glycinamide + L-glutamine + H2O -> ADP + 2-(Formamido)-N1-(5-phospho-D-ribosyl)acetamidine + L-glutamate + H+ + phosphate  (cytosol)
   Genes: 1154820.3.1365_5_6.peg or 1154820.3.1365_5_6.peg
   MetaNetX MNXR103165

9. phosphoribosylaminoimidazole synthase, EC 6.3.3.1
   ATP + 2-(Formamido)-N1-(5-phospho-D-ribosyl)acetamidine -> ADP + 5-amino-1-(5-phospho-D-ribosyl)imidazole + 2 H+ + phosphate  (cytosol)
   Genes: 1154820.3.1363_8.peg
   MetaNetX MNXR103157

10. Phosphoribosylaminoimidazole carboxylase, EC 4.1.1.21
   5-amino-1-(5-phospho-D-ribosyl)imidazole + ATP + Bicarbonate -> 5-amino-1-(5-phospho-D-ribosyl)imidazole-4-carboxylate + ADP + H+ + phosphate  (cytosol)
   Genes: 1154820.3.1322_9.peg or 1154820.3.1323_22.peg
   MetaNetX MNXR79878

11. phosphoribosylaminoimidazolesuccinocarboxamide synthase, EC 6.3.2.6
   5-amino-1-(5-phospho-D-ribosyl)imidazole-4-carboxylate + L-aspartate + ATP -> (S)-2-[5-Amino-1-(5-phospho-D-ribosyl)imidazole-4-carboxamido]succinate + ADP + H+ + phosphate  (cytosol)
   Genes: 1154820.3.1367_10.peg
   MetaNetX MNXR103158

Subsystem: Purine synthesis